Pathway: Nucleotide metabolism - Vibrio gazogenes
KEGG pathway vga01232
Organism: Vibrio gazogenes (Prokaryotes > Bacteria > other Gammaproteobacteria > Vibrio)
Genes are placed on KEGG's reference pathway by orthology. The organism may not use every step.
Class: Pathway map

## Deoxyribonucleotide biosynthesis, ADP/GDP/CDP/UDP => dATP/dGTP/dCTP/dUTP (module M00053, complete in this genome)
(1) ADP => dADP. dADP + Thioredoxin disulfide + H2O <=> Thioredoxin + ADP (R02017, EC 1.17.4.1). Catalysed by ribonucleoside-diphosphate reductase alpha chain: BSQ33_00540; ribonucleoside-diphosphate reductase beta chain: BSQ33_00535.
(2) dADP <=> dATP. ATP + dADP <=> ADP + dATP (R01137, EC 2.7.4.6). Catalysed by nucleoside-diphosphate kinase: BSQ33_12610.
(3) New starting compound: GDP => dGDP. dGDP + Thioredoxin disulfide + H2O <=> GDP + Thioredoxin (R02019, EC 1.17.4.1). Catalysed by ribonucleoside-diphosphate reductase alpha chain: BSQ33_00540; ribonucleoside-diphosphate reductase beta chain: BSQ33_00535.
(4) dGDP <=> dGTP. ATP + dGDP <=> ADP + dGTP (R01857, EC 2.7.4.6). Catalysed by nucleoside-diphosphate kinase: BSQ33_12610.
(5) New starting compound: CDP => dCDP. dCDP + Thioredoxin disulfide + H2O <=> Thioredoxin + CDP (R02024, EC 1.17.4.1). Catalysed by ribonucleoside-diphosphate reductase alpha chain: BSQ33_00540; ribonucleoside-diphosphate reductase beta chain: BSQ33_00535.
(6) dCDP <=> dCTP. ATP + dCDP <=> ADP + dCTP (R02326, EC 2.7.4.6). Catalysed by nucleoside-diphosphate kinase: BSQ33_12610.
(7) New starting compound: UDP <=> dUDP. dUDP + Thioredoxin disulfide + H2O <=> Thioredoxin + UDP (R02018, EC 1.17.4.1). Catalysed by ribonucleoside-diphosphate reductase alpha chain: BSQ33_00540; ribonucleoside-diphosphate reductase beta chain: BSQ33_00535.
(8) dUDP <=> dUTP. ATP + dUDP <=> ADP + dUTP (R02331, EC 2.7.4.6). Catalysed by nucleoside-diphosphate kinase: BSQ33_12610.

## Guanine ribonucleotide biosynthesis, IMP => GDP,GTP (module M00050, complete in this genome)
(1) IMP => Xanthosine 5'-phosphate. IMP + NAD+ + H2O <=> Xanthosine 5'-phosphate + NADH + H+ (R01130, EC 1.1.1.205). Catalysed by IMP dehydrogenase: BSQ33_12660.
(2) Xanthosine 5'-phosphate => GMP. ATP + Xanthosine 5'-phosphate + Ammonia <=> AMP + Diphosphate + GMP (R01230, EC 6.3.5.2). Catalysed by GMP synthase (glutamine-hydrolysing): BSQ33_12665. Alternatively: ATP + Xanthosine 5'-phosphate + L-Glutamine + H2O <=> AMP + Diphosphate + GMP + L-Glutamate (R01231, EC 6.3.5.2). Catalysed by GMP synthase (glutamine-hydrolysing): BSQ33_12665.
(3) GMP <=> GDP. ATP + GMP <=> ADP + GDP (R00332, EC 2.7.4.8). Catalysed by guanylate kinase: BSQ33_10000.
(4) GDP <=> GTP. ATP + GDP <=> ADP + GTP (R00330, EC 2.7.4.6). Catalysed by nucleoside-diphosphate kinase: BSQ33_12610.

## Pyrimidine ribonucleotide biosynthesis, UMP => UDP/UTP,CDP/CTP (module M00052, complete in this genome)
(1) UMP <=> UDP. ATP + UMP <=> ADP + UDP (R00158, EC 2.7.4.22). Catalysed by uridylate kinase: BSQ33_04755.
(2) UDP <=> UTP. ATP + UDP <=> ADP + UTP (R00156, EC 2.7.4.6). Catalysed by nucleoside-diphosphate kinase: BSQ33_12610.
(3) UTP => CTP. ATP + UTP + Ammonia <=> ADP + Orthophosphate + CTP (R00571, EC 6.3.4.2). Catalysed by CTP synthase: BSQ33_11380. Alternatively: ATP + UTP + L-Glutamine + H2O <=> ADP + Orthophosphate + CTP + L-Glutamate (R00573, EC 6.3.4.2). Catalysed by CTP synthase: BSQ33_11380.
(4) CTP <=> CDP. ATP + CDP <=> ADP + CTP (R00570, EC 2.7.4.6). Catalysed by nucleoside-diphosphate kinase: BSQ33_12610.

## Adenine ribonucleotide degradation, AMP => Urate (module M00958, complete in this genome)
(1) AMP => IMP. Reaction R00181. No gene is listed for this step.
(2) IMP => Inosine. IMP + H2O <=> Inosine + Orthophosphate (R01126, EC 3.1.3.5). Catalysed by 5'-nucleotidase: BSQ33_17460, BSQ33_21235; 5'/3'-nucleotidase: BSQ33_05695; 5'-nucleotidase / UDP-sugar diphosphatase: ushA (BSQ33_04295).
(3) From the substrate of step 1: AMP => Adenosine. AMP + H2O <=> Adenosine + Orthophosphate (R00183, EC 3.1.3.5). Catalysed by 5'-nucleotidase: BSQ33_17460, BSQ33_21235; 5'/3'-nucleotidase: BSQ33_05695; 5'-nucleotidase / UDP-sugar diphosphatase: ushA.
(4) Adenosine => Inosine. Adenosine + H2O <=> Inosine + Ammonia (R01560, EC 3.5.4.4). Catalysed by purine-nucleoside/S-methyl-5'-thioadenosine phosphorylase / adenosine deaminase: BSQ33_12280.
(5) Inosine <=> Hypoxanthine. Inosine + Orthophosphate <=> Hypoxanthine + alpha-D-Ribose 1-phosphate (R01863, EC 2.4.2.1). Catalysed by purine-nucleoside phosphorylase: BSQ33_05085; purine-nucleoside/S-methyl-5'-thioadenosine phosphorylase / adenosine deaminase: BSQ33_12280.
(6) Hypoxanthine => Xanthine. Hypoxanthine + NAD+ + H2O <=> Xanthine + NADH + H+ (R01768, EC 1.17.1.4). Catalysed by xanthine dehydrogenase small subunit: BSQ33_17195; xanthine dehydrogenase large subunit: BSQ33_17190.
(7) Xanthine => Urate. Xanthine + NAD+ + H2O <=> Urate + NADH + H+ (R02103, EC 1.17.1.4). Catalysed by xanthine dehydrogenase small subunit: BSQ33_17195; xanthine dehydrogenase large subunit: BSQ33_17190.

## Adenine ribonucleotide biosynthesis, IMP => ADP,ATP (module M00049, complete in this genome)
(1) IMP => N6-(1,2-Dicarboxyethyl)-AMP. GTP + IMP + L-Aspartate <=> GDP + Orthophosphate + N6-(1,2-Dicarboxyethyl)-AMP (R01135, EC 6.3.4.4). Catalysed by adenylosuccinate synthase: BSQ33_10555.
(2) N6-(1,2-Dicarboxyethyl)-AMP => AMP. N6-(1,2-Dicarboxyethyl)-AMP <=> Fumarate + AMP (R01083, EC 4.3.2.2). Catalysed by adenylosuccinate lyase: BSQ33_02680.
(3) AMP <=> ADP. ATP + AMP <=> 2 ADP (R00127, EC 2.7.4.3). Catalysed by adenylate kinase: BSQ33_13775.
(4) ADP <=> ATP. ATP + NDP <=> ADP + Nucleoside triphosphate (R00331, EC 2.7.4.6). Catalysed by nucleoside-diphosphate kinase: BSQ33_12610.

## Guanine ribonucleotide degradation, GMP => Urate (module M00959, complete in this genome)
(1) GMP => Guanosine. GMP + H2O <=> Guanosine + Orthophosphate (R01227, EC 3.1.3.5). Catalysed by 5'-nucleotidase: BSQ33_17460, BSQ33_21235; 5'/3'-nucleotidase: BSQ33_05695; 5'-nucleotidase / UDP-sugar diphosphatase: ushA.
(2) Guanosine <=> Guanine. Guanosine + Orthophosphate <=> Guanine + alpha-D-Ribose 1-phosphate (R02147, EC 2.4.2.1). Catalysed by purine-nucleoside phosphorylase: BSQ33_05085; purine-nucleoside/S-methyl-5'-thioadenosine phosphorylase / adenosine deaminase: BSQ33_12280.
(3) Guanine => Xanthine. Guanine + H2O <=> Xanthine + Ammonia (R01676, EC 3.5.4.3). Catalysed by guanine deaminase: BSQ33_17170.
(4) Xanthine => Urate. Reaction R02103 (BSQ33_17195, BSQ33_17190), as in step 7 of module M00958.

## Pyrimidine deoxyribonucleotide biosynthesis, UDP => dTTP (module M00938, partly present)
(1) UDP <=> dUDP. Reaction R02018 (BSQ33_00540, BSQ33_00535), as in step 7 of module M00053.
(2) dUDP <=> dUTP. Reaction R02331 (BSQ33_12610), as in step 8 of module M00053.
(3) dUTP => dUMP. Reaction R02100. No gene is listed for this step.
(4) dUMP => dTMP. dUMP + 5,10-Methylenetetrahydrofolate <=> Dihydrofolate + dTMP (R02101, EC 2.1.1.45). Catalysed by thymidylate synthase: BSQ33_12120.
(5) dTMP => dTDP. ATP + dTMP <=> ADP + dTDP (R02094, EC 2.7.4.9). Catalysed by dTMP kinase: BSQ33_14235.
(6) dTDP <=> dTTP. ATP + dTDP <=> ADP + dTTP (R02093, EC 2.7.4.6). Catalysed by nucleoside-diphosphate kinase: BSQ33_12610.

## Further reactions
- AMP => Adenine. AMP + H2O <=> Adenine + D-Ribose 5-phosphate (R00182, EC 3.2.2.4). Catalysed by pyrimidine/purine-5'-nucleotide nucleosidase: BSQ33_13490.
- Adenine <=> AMP. AMP + Diphosphate <=> Adenine + 5-Phospho-alpha-D-ribose 1-diphosphate (R00190, EC 2.4.2.7). Catalysed by adenine phosphoribosyltransferase: BSQ33_14050.
- Adenine => Hypoxanthine. Adenine + H2O <=> Hypoxanthine + Ammonia (R01244, EC 3.5.4.2). Catalysed by adenine deaminase: BSQ33_05025.
- Hypoxanthine => IMP. IMP + Diphosphate <=> Hypoxanthine + 5-Phospho-alpha-D-ribose 1-diphosphate (R01132, EC 2.4.2.8). Catalysed by hypoxanthine phosphoribosyltransferase: BSQ33_11590.
- GMP => IMP. IMP + Ammonia + NADP+ <=> GMP + NADPH + H+ (R01134, EC 1.7.1.7). Catalysed by GMP reductase: BSQ33_21210.
- dGTP => Deoxyguanosine. dGTP + H2O <=> Deoxyguanosine + Triphosphate (R01856, EC 3.1.5.1). Catalysed by dGTPase: BSQ33_12890.
- dGMP => Deoxyguanosine. dGMP + H2O <=> Deoxyguanosine + Orthophosphate (R01968, EC 3.1.3.5, 3.1.3.89). Catalysed by 5'-nucleotidase: BSQ33_17460, BSQ33_21235; 5'/3'-nucleotidase: BSQ33_05695; 5'-deoxynucleotidase: BSQ33_03440; 5'-nucleotidase / UDP-sugar diphosphatase: ushA.
- Deoxyguanosine <=> Guanine. Deoxyguanosine + Orthophosphate <=> Guanine + 2-Deoxy-D-ribose 1-phosphate (R01969, EC 2.4.2.1). Catalysed by purine-nucleoside phosphorylase: BSQ33_05085.
- Guanine => GMP. GMP + Diphosphate <=> Guanine + 5-Phospho-alpha-D-ribose 1-diphosphate (R01229, EC 2.4.2.22, 2.4.2.8). Catalysed by hypoxanthine phosphoribosyltransferase: BSQ33_11590; xanthine phosphoribosyltransferase: BSQ33_04845.
- dGMP <=> dGDP. ATP + dGMP <=> ADP + dGDP (R02090, EC 2.7.4.8). Catalysed by guanylate kinase: BSQ33_10000.
- CMP => Cytosine. CMP + H2O <=> Cytosine + D-Ribose 5-phosphate (R00510, EC 3.2.2.10). Catalysed by pyrimidine/purine-5'-nucleotide nucleosidase: BSQ33_13490.
- Cytosine => Uracil. Cytosine + H2O <=> Uracil + Ammonia (R00974, EC 3.5.4.1). Catalysed by cytosine/creatinine deaminase: BSQ33_01945.
- Uracil => UMP. UMP + Diphosphate <=> Uracil + 5-Phospho-alpha-D-ribose 1-diphosphate (R00966, EC 2.4.2.9). Catalysed by uracil phosphoribosyltransferase: BSQ33_04605.
- UMP => Uridine. UMP + H2O <=> Uridine + Orthophosphate (R00963, EC 3.1.3.5, 3.1.3.-). Catalysed by 5'-nucleotidase: BSQ33_17460, BSQ33_21235; 5'/3'-nucleotidase: BSQ33_05695; pyrimidine 5'-nucleotidase: BSQ33_17535; 5'-nucleotidase / UDP-sugar diphosphatase: ushA.
- Uridine => UMP. ATP + Uridine <=> ADP + UMP (R00964, EC 2.7.1.48). Catalysed by uridine kinase: BSQ33_14000.
- UMP => Uracil. UMP + H2O <=> Uracil + D-Ribose 5-phosphate (R12955, EC 3.2.2.10). Catalysed by pyrimidine/purine-5'-nucleotide nucleosidase: BSQ33_13490.
- Uridine => UMP. GTP + Uridine <=> GDP + UMP (R00968, EC 2.7.1.48). Catalysed by uridine kinase: BSQ33_14000.
- Uridine <=> Uracil. Uridine + Orthophosphate <=> Uracil + alpha-D-Ribose 1-phosphate (R01876, EC 2.4.2.3). Catalysed by uridine phosphorylase: BSQ33_13980, BSQ33_15805.
- CMP => Cytidine. CMP + H2O <=> Cytidine + Orthophosphate (R00511, EC 3.1.3.5, 3.1.3.-). Catalysed by 5'-nucleotidase: BSQ33_17460, BSQ33_21235; 5'/3'-nucleotidase: BSQ33_05695; pyrimidine 5'-nucleotidase: BSQ33_17535; 5'-nucleotidase / UDP-sugar diphosphatase: ushA.
- Cytidine => CMP. ATP + Cytidine <=> ADP + CMP (R00513, EC 2.7.1.48). Catalysed by uridine kinase: BSQ33_14000.
- CMP <=> CDP. ATP + CMP <=> ADP + CDP (R00512, EC 2.7.4.25). Catalysed by CMP/dCMP kinase: BSQ33_14840.
- Cytidine => CMP. GTP + Cytidine <=> GDP + CMP (R00517, EC 2.7.1.48). Catalysed by uridine kinase: BSQ33_14000.
- Cytidine => Uridine. Cytidine + H2O <=> Uridine + Ammonia (R01878, EC 3.5.4.5). Catalysed by cytidine deaminase: BSQ33_02375.
- dCMP => dUMP. dCMP + H2O <=> dUMP + Ammonia (R01663, EC 3.5.4.12). Catalysed by dCMP deaminase: BSQ33_16055.
- dUMP => dUDP. ATP + dUMP <=> ADP + dUDP (R02098, EC 2.7.4.9). Catalysed by dTMP kinase: BSQ33_14235.
- dUMP => Deoxyuridine. dUMP + H2O <=> Deoxyuridine + Orthophosphate (R02102, EC 3.1.3.5, 3.1.3.89, 3.1.3.-). Catalysed by 5'-nucleotidase: BSQ33_17460, BSQ33_21235; 5'/3'-nucleotidase: BSQ33_05695; 5'-deoxynucleotidase: BSQ33_03440; pyrimidine 5'-nucleotidase: BSQ33_17535; 5'-nucleotidase / UDP-sugar diphosphatase: ushA.
- Deoxyuridine => dUMP. ATP + Deoxyuridine <=> ADP + dUMP (R02099, EC 2.7.1.21). Catalysed by thymidine kinase: BSQ33_02460.
- dCMP => Deoxycytidine. dCMP + H2O <=> Deoxycytidine + Orthophosphate (R01664, EC 3.1.3.5, 3.1.3.89, 3.1.3.-). Catalysed by 5'-nucleotidase: BSQ33_17460, BSQ33_21235; 5'/3'-nucleotidase: BSQ33_05695; 5'-deoxynucleotidase: BSQ33_03440; pyrimidine 5'-nucleotidase: BSQ33_17535; 5'-nucleotidase / UDP-sugar diphosphatase: ushA.
- dCMP <=> dCDP. ATP + dCMP <=> ADP + dCDP (R01665, EC 2.7.4.25). Catalysed by CMP/dCMP kinase: BSQ33_14840.
- Deoxycytidine => Deoxyuridine. Deoxycytidine + H2O <=> Deoxyuridine + Ammonia (R02485, EC 3.5.4.5). Catalysed by cytidine deaminase: BSQ33_02375.
- dTMP => Thymidine. dTMP + H2O <=> Thymidine + Orthophosphate (R01569, EC 3.1.3.5, 3.1.3.89, 3.1.3.-). Catalysed by 5'-nucleotidase: BSQ33_17460, BSQ33_21235; 5'/3'-nucleotidase: BSQ33_05695; 5'-deoxynucleotidase: BSQ33_03440; pyrimidine 5'-nucleotidase: BSQ33_17535; 5'-nucleotidase / UDP-sugar diphosphatase: ushA.
- Thymidine => dTMP. ATP + Thymidine <=> ADP + dTMP (R01567, EC 2.7.1.21). Catalysed by thymidine kinase: BSQ33_02460.
- dTMP => Thymine. dTMP + H2O <=> Thymine + 2-Deoxy-D-ribose 1-phosphate (R12956, EC 3.2.2.10). Catalysed by pyrimidine/purine-5'-nucleotide nucleosidase: BSQ33_13490.
- dTTP => dTMP. dTTP + H2O <=> dTMP + Diphosphate (R11323, EC 3.6.1.9, 3.6.1.-). Catalysed by nucleoside triphosphate diphosphatase: BSQ33_11375; nucleoside triphosphate pyrophosphatase: BSQ33_06660.
- Inosine <=> IMP. ATP + Inosine <=> ADP + IMP (R01131, EC 2.7.1.73). Catalysed by inosine kinase: BSQ33_02665.
- Adenosine <=> Adenine. Adenosine + Orthophosphate <=> Adenine + alpha-D-Ribose 1-phosphate (R01561, EC 2.4.2.1). Catalysed by purine-nucleoside phosphorylase: BSQ33_05085; purine-nucleoside/S-methyl-5'-thioadenosine phosphorylase / adenosine deaminase: BSQ33_12280.
- Xanthine => Xanthosine 5'-phosphate. Xanthosine 5'-phosphate + Diphosphate <=> Xanthine + 5-Phospho-alpha-D-ribose 1-diphosphate (R02142, EC 2.4.2.22, 2.4.2.8). Catalysed by hypoxanthine phosphoribosyltransferase: BSQ33_11590; xanthine phosphoribosyltransferase: BSQ33_04845.
- Xanthosine 5'-phosphate => Xanthosine. Xanthosine 5'-phosphate + H2O <=> Xanthosine + Orthophosphate (R02719, EC 3.1.3.5). Catalysed by 5'-nucleotidase: BSQ33_17460, BSQ33_21235; 5'/3'-nucleotidase: BSQ33_05695; 5'-nucleotidase / UDP-sugar diphosphatase: ushA.
- Xanthosine <=> Xanthine. Xanthosine + Orthophosphate <=> Xanthine + alpha-D-Ribose 1-phosphate (R02297, EC 2.4.2.1). Catalysed by purine-nucleoside phosphorylase: BSQ33_05085.
- ATP => AMP. ATP + H2O <=> AMP + Diphosphate (R00087, EC 3.6.1.9). Catalysed by nucleoside triphosphate diphosphatase: BSQ33_11375.
- ATP => dATP. ATP + Formate <=> dATP + CO2 + H2O (R11634, EC 1.1.98.6). Catalysed by ribonucleoside-triphosphate reductase (formate): BSQ33_17120.
- GTP => GMP. GTP + H2O <=> GMP + Diphosphate (R00426, EC 3.6.1.9). Catalysed by nucleoside triphosphate diphosphatase: BSQ33_11375.
- GTP => dGTP. GTP + Formate <=> dGTP + CO2 + H2O (R11633, EC 1.1.98.6). Catalysed by ribonucleoside-triphosphate reductase (formate): BSQ33_17120.
- UTP => UMP. UTP + H2O <=> UMP + Diphosphate (R00662, EC 3.6.1.9, 3.6.1.-). Catalysed by nucleoside triphosphate diphosphatase: BSQ33_11375; nucleoside triphosphate pyrophosphatase: BSQ33_06660.
- UTP => dUTP. UTP + Formate <=> dUTP + CO2 + H2O (R11635, EC 1.1.98.6). Catalysed by ribonucleoside-triphosphate reductase (formate): BSQ33_17120.
- CTP => CMP. CTP + H2O <=> CMP + Diphosphate (R00515, EC 3.6.1.9, 3.6.1.-). Catalysed by nucleoside triphosphate diphosphatase: BSQ33_11375; nucleoside triphosphate pyrophosphatase: BSQ33_06660.
- CTP => dCTP. CTP + Formate <=> dCTP + CO2 + H2O (R11636, EC 1.1.98.6). Catalysed by ribonucleoside-triphosphate reductase (formate): BSQ33_17120.
- Guanosine <=> GMP. ATP + Guanosine <=> ADP + GMP (R01228, EC 2.7.1.73). Catalysed by inosine kinase: BSQ33_02665.
- XTP => Xanthosine 5'-phosphate. XTP + H2O <=> Xanthosine 5'-phosphate + Diphosphate (R02720, EC 3.6.1.66). Catalysed by XTP/dITP diphosphohydrolase: BSQ33_06355.
- dIDP <=> dITP. ATP + dIDP <=> ADP + dITP (R03530, EC 2.7.4.6). Catalysed by nucleoside-diphosphate kinase: BSQ33_12610.
- dITP => 2'-Deoxyinosine 5'-phosphate. dITP + H2O <=> 2'-Deoxyinosine 5'-phosphate + Diphosphate (R03531, EC 3.6.1.66). Catalysed by XTP/dITP diphosphohydrolase: BSQ33_06355.
- 2'-Deoxyinosine 5'-phosphate => Deoxyinosine. 2'-Deoxyinosine 5'-phosphate + H2O <=> Deoxyinosine + Orthophosphate (R12958, EC 3.1.3.5, 3.1.3.89). Catalysed by 5'-nucleotidase: BSQ33_17460, BSQ33_21235; 5'/3'-nucleotidase: BSQ33_05695; 5'-deoxynucleotidase: BSQ33_03440; 5'-nucleotidase / UDP-sugar diphosphatase: ushA.
- Deoxyinosine <=> Hypoxanthine. Deoxyinosine + Orthophosphate <=> Hypoxanthine + 2-Deoxy-D-ribose 1-phosphate (R02748, EC 2.4.2.1). Catalysed by purine-nucleoside phosphorylase: BSQ33_05085.
- XTP => XDP. XTP + H2O <=> XDP + Orthophosphate (R12589, EC 3.6.1.73). Catalysed by inosine/xanthosine triphosphatase: BSQ33_12245.
- ITP => IDP. ITP + H2O <=> IDP + Orthophosphate (R00719, EC 3.6.1.73). Catalysed by inosine/xanthosine triphosphatase: BSQ33_12245.
- IDP <=> ITP. ATP + IDP <=> ADP + ITP (R00722, EC 2.7.4.6). Catalysed by nucleoside-diphosphate kinase: BSQ33_12610.
- dAMP <=> dADP. ATP + dAMP <=> ADP + dADP (R01547, EC 2.7.4.3). Catalysed by adenylate kinase: BSQ33_13775.
- dAMP => Deoxyadenosine. dAMP + H2O <=> Deoxyadenosine + Orthophosphate (R02088, EC 3.1.3.5, 3.1.3.89). Catalysed by 5'-nucleotidase: BSQ33_17460, BSQ33_21235; 5'/3'-nucleotidase: BSQ33_05695; 5'-deoxynucleotidase: BSQ33_03440; 5'-nucleotidase / UDP-sugar diphosphatase: ushA.
- Deoxyadenosine <=> Adenine. Deoxyadenosine + Orthophosphate <=> Adenine + 2-Deoxy-D-ribose 1-phosphate (R02557, EC 2.4.2.1). Catalysed by purine-nucleoside phosphorylase: BSQ33_05085.

## Modules complete in this genome
- Adenine ribonucleotide biosynthesis, IMP => ADP,ATP (M00049)
- Guanine ribonucleotide biosynthesis, IMP => GDP,GTP (M00050)
- Pyrimidine ribonucleotide biosynthesis, UMP => UDP/UTP,CDP/CTP (M00052)
- Deoxyribonucleotide biosynthesis, ADP/GDP/CDP/UDP => dATP/dGTP/dCTP/dUTP (M00053)
- Guanine ribonucleotide degradation, GMP => Urate (M00959)
- Adenine ribonucleotide degradation, AMP => Urate (M00958)
